Carbon fixation in photosynthetic organisms in Mycoplasma mycoides subsp. capri LC str. 95010
Subsystem of Path2Models BMID000000140240, a genome-scale metabolic model of Mycoplasma mycoides subsp. capri LC str. 95010. It holds 12 reactions and 9 genes.
The model assigns no subsystems; reactions are grouped by the KEGG pathway of their KEGG reaction, so a group may be only a fragment of its pathway. Arrows are two-way because the pipeline did not curate directions.

1. D-fructose-1,6-bisphosphate D-glyceraldehyde-3-phosphate-lyase (glycerone-phosphate-forming) (MNXR2184_i), EC 4.1.2.13
   D-fructofuranose 1,6-bisphosphate(4-) <=> D-glyceraldehyde 3-phosphate + glycerone phosphate  (intracellular)
   Genes: MLC_1240

2. D-glyceraldehyde-3-phosphate:NAD+ oxidoreductase (phosphorylating) (MNXR2549_i), EC 1.2.1.12, 1.2.1.13, 1.2.1.59
   H(+) + NADH(2-) + 3-phosphonato-D-glyceroyl phosphate(4-) <=> D-glyceraldehyde 3-phosphate + NAD(+) + phosphate  (intracellular)
   Genes: MLC_6380

3. D-glyceraldehyde-3-phosphate aldose-ketose-isomerase (MNXR5115_i), EC 5.3.1.1
   glycerone phosphate <=> D-glyceraldehyde 3-phosphate  (intracellular)
   Genes: MLC_7440

4. Sedoheptulose-7-phosphate:D-glyceraldehyde-3-phosphate glycolaldehyde transferase (MNXR56324_i), EC 2.2.1.1
   sedoheptulose 7-phosphate(2-) + D-glyceraldehyde 3-phosphate <=> D-xylulose 5-phosphate(2-) + D-ribose 5-phosphate  (intracellular)
   Genes: MLC_3500

5. D-ribose-5-phosphate aldose-ketose-isomerase (MNXR55894_i), EC 5.3.1.20, 5.3.1.6
   D-ribulose 5-phosphate(2-) <=> D-ribose 5-phosphate  (intracellular)
   Genes: MLC_8070

6. D-Ribulose-5-phosphate 3-epimerase (MNXR4653_i), EC 5.1.3.1
   D-xylulose 5-phosphate(2-) <=> D-ribulose 5-phosphate(2-)  (intracellular)
   Genes: MLC_2360

7. D-Fructose 6-phosphate:D-glyceraldehyde-3-phosphate glycolaldehyde transferase (MNXR35646_i), EC 2.2.1.1
   D-xylulose 5-phosphate(2-) + D-erythrose 4-phosphate(2-) <=> D-glyceraldehyde 3-phosphate + beta-D-fructofuranose 6-phosphate(2-)  (intracellular)
   Genes: MLC_3500

8. D-glyceraldehyde-3-phosphate:NADP+ oxidoreductase (phosphorylating) (MNXR2550_i), EC 1.2.1.13, 1.2.1.59
   H(+) + 3-phosphonato-D-glyceroyl phosphate(4-) + NADPH <=> NADP(+) + D-glyceraldehyde 3-phosphate + phosphate  (intracellular)
   Genes: MLC_6380

9. D-Fructose-1,6-bisphosphate 1-phosphohydrolase (MNXR39683_i), EC 3.1.3.11
   H2O + D-fructofuranose 1,6-bisphosphate(4-) <=> beta-D-fructofuranose 6-phosphate(2-) + phosphate  (intracellular)
   Genes: MLC_2780

10. Sedoheptulose 1,7-bisphosphate D-glyceraldehyde-3-phosphate-lyase (MNXR2186_i), EC 4.1.2.-, 4.1.2.13
   D-erythrose 4-phosphate(2-) + glycerone phosphate <=> sedoheptulose 1,7-bisphosphate(4-)  (intracellular)
   Genes: MLC_1240

11. ATP:3-phospho-D-glycerate 1-phosphotransferase (MNXR4189_i), EC 2.7.2.3
   3-phosphonato-D-glyceroyl phosphate(4-) + ADP <=> 3-phospho-D-glycerate + ATP  (intracellular)
   Genes: MLC_6370

12. L-Alanine:2-oxoglutarate aminotransferase (MNXR32635_i), EC 2.6.1.2
   pyruvate + L-glutamate <=> 2-oxoglutarate + L-alanine zwitterion  (intracellular)
   Genes: MLC_0550